AGORA2 Streptococcus thermophilus JIM 8232: Tyrosine metabolism
Organism: Streptococcus thermophilus JIM 8232
6 reactions and 22 genes.

reaction | equation | compartment | EC | gene rule | PMID
34DHOXPEGOX: 3, 4-Dihydroxyphenylethyleneglycol:NAD+ Oxidoreductase | 3,4-Dihydroxymandelaldehyde + H+ + NADH <-> 3,4-Dihydroxyphenylethyleneglycol + NAD+ | cytosol | 1.1.1.1 | WP_014621502.1 or STH8232_RS09325 or WP_014622019.1 or STH8232_RS09315 or STH8232_RS04705 or STH8232_RS04960 or STH8232_RS09310 or WP_014622018.1 or STH8232_RS09305 or STH8232_RS09320 | -
MPTI: 3-Maleylpyruvate cis-trans-isomerase | Maleylpyruvate <-> 3-Fumarylpyruvate | cytosol | - | WP_014621290.1 or WP_014621779.1 | -
PPND: prephenate dehydrogenase | NAD+ + Prephenate -> 3-(4-hydroxyphenyl)pyruvate + CO2 + NADH | cytosol | 1.3.1.12 | 1051074.3.704_15.peg | -
TYRTA: Tyrosine Transaminase | 2-Oxoglutarate + L-tyrosine <-> 3-(4-hydroxyphenyl)pyruvate + L-glutamate | cytosol | 2.6.1.1, 2.6.1.5, 2.6.1.57, 2.6.1.9 | 1051074.3.1258_20.peg or 1051074.3.1496_21.peg or 1051074.3.23_18.peg or 1051074.3.870_21.peg | -
PPND2: PrephenateNADP+ oxidoreductase(decarboxylating) | NADP+ + Prephenate -> 3-(4-hydroxyphenyl)pyruvate + CO2 + NADPH | cytosol | 1.3.1.13 | WP_014621368.1 or STH8232_RS03670 | -
PTPT: ATP:[protein]-L-tyrosine O-phosphotransferase (receptor-type) | ATP + H+ + Protein tyrosine <-> Protein Tyrosine Phosphate + ADP | cytosol | - | WP_014621440.1 or WP_014621743.1 or WP_014621441.1 | -

Genes: WP_014621502.1, STH8232_RS09325, WP_014622019.1, STH8232_RS09315, STH8232_RS04705, STH8232_RS04960, STH8232_RS09310, WP_014622018.1, STH8232_RS09305, STH8232_RS09320, WP_014621290.1, WP_014621779.1, 1051074.3.704_15.peg, WP_014621368.1, STH8232_RS03670, WP_014621440.1, WP_014621743.1, WP_014621441.1, 1051074.3.1258_20.peg, 1051074.3.1496_21.peg, 1051074.3.23_18.peg, 1051074.3.870_21.peg